One subsystem of PlantCoreMetabolism v1.3.0 (NAMlab/PlantEd), a genome-scale metabolic model of an organism or community that the file does not name: 9 reactions.

1. CHORISMATEMUT-RXN:Chorismate mutase, EC 5.4.99.5
   CHORISMATE → PREPHENATE  (plastid)

2. PREPHENATEDEHYDROG-RXN:Prephenate dehydrogenase, EC 1.3.1.12
   PREPHENATE + NAD → NADH + CARBON-DIOXIDE + P-HYDROXY-PHENYLPYRUVATE  (plastid)

3. TYROSINE-AMINOTRANSFERASE-RXN:Aromatic amino acid transferase, EC 2.6.1.57
   GLT + P-HYDROXY-PHENYLPYRUVATE ⇌ 2-KETOGLUTARATE + TYR  (plastid)

4. CHORISMATEMUT-RXN:Chorismate mutase, EC 5.4.99.5
   CHORISMATE → PREPHENATE  (plastid)

5. PREPHENATEDEHYDROG-RXN:Prephenate dehydrogenase, EC 1.3.1.12
   PREPHENATE + NAD → P-HYDROXY-PHENYLPYRUVATE + NADH + CARBON-DIOXIDE  (plastid)

6. TYROSINE-AMINOTRANSFERASE-RXN:Aromatic amino acid transferase, EC 2.6.1.57
   GLT + P-HYDROXY-PHENYLPYRUVATE ⇌ 2-KETOGLUTARATE + TYR  (plastid)

7. CHORISMATEMUT-RXN:Chorismate mutase, EC 5.4.99.5
   CHORISMATE → PREPHENATE  (plastid)

8. PREPHENATEDEHYDROG-RXN:Prephenate dehydrogenase, EC 1.3.1.12
   PREPHENATE + NAD → P-HYDROXY-PHENYLPYRUVATE + NADH + CARBON-DIOXIDE  (plastid)

9. TYROSINE-AMINOTRANSFERASE-RXN:Aromatic amino acid transferase, EC 2.6.1.57
   GLT + P-HYDROXY-PHENYLPYRUVATE ⇌ 2-KETOGLUTARATE + TYR  (plastid)

Subsystem: tyrosinebiosynthesisI